S_typhimurium_LT2 (behzadk/ParaGEM): Oxidative Phosphorylation
Organism: an organism or community that the file does not name
58 reactions and 95 genes.
The model file names no subsystems; reactions are grouped by the subsystem or pathway that their identifiers have in BiGG, VMH, KEGG or MetaCyc, so a group may be only a fragment of its pathway.

1. ATP synthase (four protons for one ATP) (periplasm), EC 3.6.3.14
   ADP [cytosol] + Phosphate [cytosol] + 4 H+ [periplasm] → ATP [cytosol] + 3 H+ [cytosol] + H2O [cytosol]
   Genes: (AAL22722_1 and AAL22723_1 and AAL22724_1 and AAL22725_1 and AAL22726_1 and AAL22727_1 and AAL22728_1 and AAL22729_1) or (AAL22722_1 and AAL22723_1 and AAL22724_1 and AAL22725_1 and AAL22726_1 and AAL22727_1 and AAL22728_1 and AAL22729_1 and AAL22730_1)

2. Cytochrome oxidase bd (ubiquinol-8: 2 protons)
   2 H+ [cytosol] + 0.5 O2 [cytosol] + Ubiquinol-8 [cytosol] → H2O [cytosol] + Ubiquinone-8 [cytosol] + 2 H+ [extracellular space]
   Genes: (AAL19684_1 and AAL19685_1) or (AAL20707_1 and AAL20708_1)

3. Cytochrome oxidase bd (ubiquinol-8: 2 protons) (periplasm)
   2 H+ [cytosol] + 0.5 O2 [cytosol] + Ubiquinol-8 [cytosol] → H2O [cytosol] + Ubiquinone-8 [cytosol] + 2 H+ [periplasm]
   Genes: (AAL19314_1 and AAL19315_1) or (AAL19684_1 and AAL19685_1) or (AAL20707_1 and AAL20708_1)

4. Cytochrome oxidase bo3 (ubiquinol-8: 2.5 protons)
   2.5 H+ [cytosol] + 0.5 O2 [cytosol] + Ubiquinol-8 [cytosol] → H2O [cytosol] + Ubiquinone-8 [cytosol] + 2.5 H+ [extracellular space]
   Genes: AAL19395_1 and AAL19396_1 and AAL19397_1 and AAL19398_1

5. Cytochrome oxidase bo3 (ubiquinol-8: 4 protons) (periplasm)
   4 H+ [cytosol] + 0.5 O2 [cytosol] + Ubiquinol-8 [cytosol] → H2O [cytosol] + Ubiquinone-8 [cytosol] + 4 H+ [periplasm]
   Genes: AAL19395_1 and AAL19396_1 and AAL19397_1 and AAL19398_1

6. Formate dehydrogenase (quinone-8: 2 protons), EC 1.2.2.1
   Formate [cytosol] + 3 H+ [cytosol] + Ubiquinone-8 [cytosol] → CO2 [cytosol] + Ubiquinol-8 [cytosol] + 2 H+ [extracellular space]
   Genes: AAL23109_1 or (AAL20486_1 and AAL20487_1 and AAL20488_1) or (AAL22874_1 and AAL22875_1 and AAL22876_1)

7. Formate dehydrogenase (quinone-8) (periplasm)
   2 H+ [cytosol] + Ubiquinone-8 [cytosol] + Formate [periplasm] → Ubiquinol-8 [cytosol] + CO2 [periplasm] + H+ [periplasm]
   Genes: (AAL20488_1 and AAL22874_1) or (AAL20486_1 and AAL20487_1 and AAL20488_1) or (AAL20488_1 and AAL22874_1 and AAL22875_1) or (AAL22874_1 and AAL22875_1 and AAL22876_1)

8. Formate dehydrogenase (quinone-8) (periplasm), EC 1.2.2.1
   2 H+ [cytosol] + Ubiquinone-8 [cytosol] + Formate [periplasm] → CO2 [cytosol] + Ubiquinol-8 [cytosol] + H+ [periplasm]
   Genes: (AAL20486_1 and AAL20487_1 and AAL20488_1) or (AAL22874_1 and AAL22875_1 and AAL22876_1)

9. Glycerol-3-phosphate dehydrogenase (ubiquinone-8)
   Glycerol 3-phosphate + Ubiquinone-8 → Dihydroxyacetone phosphate + Ubiquinol-8  (cytosol)
   Genes: AAL22387_1 or (AAL21185_1 and AAL21186_1 and AAL21187_1)

10. Glucose dehydrogenase (ubiquinone-8 as acceptor)
   Ubiquinone-8 [cytosol] + D-Glucose [extracellular space] + H2O [extracellular space] → Ubiquinol-8 [cytosol] + D-Gluconate [extracellular space] + H+ [extracellular space]
   Genes: AAL19133_1

11. Glucose dehydrogenase (ubiquinone-8 as acceptor) (periplasm)
   Ubiquinone-8 [cytosol] + D-Glucose [periplasm] + H2O [periplasm] → Ubiquinol-8 [cytosol] + D-Gluconate [periplasm] + H+ [periplasm]
   Genes: AAL19133_1 or AAL19797_1

12. Hydrogenase (ubiquinone-8: 2 protons)
   2 H+ [cytosol] + H2 [cytosol] + Ubiquinone-8 [cytosol] → Ubiquinol-8 [cytosol] + 2 H+ [extracellular space]
   Genes: (AAL22021_1 and AAL22024_1) or (AAL20701_1 and AAL20702_1 and AAL20703_1) or (AAL21727_1 and AAL21728_1 and AAL21729_1 and AAL21730_1 and AAL21731_2 and AAL21732_1)

13. Hydrogenase (ubiquinone-8: 2 protons) (periplasm)
   2 H+ [cytosol] + H2 [cytosol] + Ubiquinone-8 [cytosol] → Ubiquinol-8 [cytosol] + 2 H+ [periplasm]
   Genes: (AAL22021_1 and AAL22024_1) or (AAL20701_1 and AAL20702_1 and AAL20703_1) or (AAL22021_1 and AAL22022_1 and AAL22023_1 and AAL22024_1) or (AAL21727_1 and AAL21728_1 and AAL21729_1 and AAL21730_1 and AAL21731_2 and AAL21732_1)

14. D-lactate dehydrogenase
   D-Lactate + Ubiquinone-8 → Pyruvate + Ubiquinol-8  (cytosol)
   Genes: AAL21071_1

15. Pyruvate oxidase
   H2O + Pyruvate + Ubiquinone-8 → Acetate + CO2 + Ubiquinol-8  (cytosol)
   Genes: AAL19871_1

16. L-Lactate dehydrogenase (ubiquinone), EC 1.1.2.3
   L-Lactate + Ubiquinone-8 → Pyruvate + Ubiquinol-8  (cytosol)
   Genes: AAL22553_1

17. NADH dehydrogenase (ubiquinone-8 & 3 protons), EC 1.6.5.3
   4 H+ [cytosol] + NADH [cytosol] + Ubiquinone-8 [cytosol] → NAD+ [cytosol] + Ubiquinol-8 [cytosol] + 3 H+ [extracellular space]
   Genes: AAL21217_1 and AAL21218_1 and AAL21219_1 and AAL21220_1 and AAL21221_1 and AAL21222_1 and AAL21223_1 and AAL21224_1 and AAL21225_1 and AAL21226_1 and AAL21227_1 and AAL21228_1 and AAL21229_1

18. NADH dehydrogenase (ubiquinone-8 & 3 protons) (periplasm), EC 1.6.5.3
   4 H+ [cytosol] + NADH [cytosol] + Ubiquinone-8 [cytosol] → NAD+ [cytosol] + Ubiquinol-8 [cytosol] + 3 H+ [periplasm]
   Genes: AAL21217_1 and AAL21218_1 and AAL21219_1 and AAL21220_1 and AAL21221_1 and AAL21222_1 and AAL21223_1 and AAL21224_1 and AAL21225_1 and AAL21226_1 and AAL21227_1 and AAL21228_1 and AAL21229_1

19. NADH dehydrogenase (ubiquinone-8 )
   H+ + NADH + Ubiquinone-8 → NAD+ + Ubiquinol-8  (cytosol)
   Genes: AAL20140_1

20. NADPH Quinone Reductase (Ubiquinone-8)
   H+ + NADPH + Ubiquinone-8 → NADP+ + Ubiquinol-8  (cytosol)
   Genes: AAL22053_1 or AAL23069_1

21. NAD transhydrogenase, EC 1.6.1.3
   NAD+ + NADPH → NADH + NADP+  (cytosol)
   Genes: AAL22964_1 or (AAL20398_1 and AAL20399_1)

22. Nitrate reductase (Ubiquinol-8)
   2 H+ [cytosol] + Nitrate [cytosol] + Ubiquinol-8 [cytosol] → H2O [cytosol] + Nitrite [cytosol] + Ubiquinone-8 [cytosol] + 2 H+ [extracellular space]
   Genes: AAL20676_1 and AAL20677_1 and AAL20678_1 and AAL20679_1

23. Nitrite Reductase (NADH), EC 1.7.1.4
   5 H+ + 3 NADH + Nitrite → 2 H2O + 3 NAD+ + Ammonium  (cytosol)
   Genes: AAL22336_1 and AAL22337_1

24. Nitrate reductase (Ubiquinol-8) (periplasm)
   2 H+ [cytosol] + Nitrate [cytosol] + Ubiquinol-8 [cytosol] → H2O [cytosol] + Nitrite [cytosol] + Ubiquinone-8 [cytosol] + 2 H+ [periplasm]
   Genes: (AAL20495_1 and AAL20496_1 and AAL20497_1 and AAL20498_1) or (AAL20497_1 and AAL20498_1 and AAL20678_1 and AAL20679_1) or (AAL20676_1 and AAL20677_1 and AAL20678_1 and AAL20679_1)

25. Succinate dehyrdogenase
   FADH2 + Ubiquinone-8 → FAD + Ubiquinol-8  (cytosol)
   Genes: AAL19676_1 and AAL19677_1 and AAL19678_1 and AAL19679_1

26. Tetrathionate Dehydrogenase ubiquinone 8  periplasm
   Ubiquinol-8 [cytosol] + Tetrathionate [periplasm] → Ubiquinone-8 [cytosol] + 2 H+ [periplasm] + 2 Thiosulfate [periplasm]

27. NAD(P) transhydrogenase, EC 1.6.1.1
   NADH [cytosol] + NADP+ [cytosol] + 2 H+ [extracellular space] → 2 H+ [cytosol] + NAD+ [cytosol] + NADPH [cytosol]
   Genes: AAL20398_1 and AAL20399_1

28. NAD(P) transhydrogenase (periplasm), EC 1.6.1.1
   NADH [cytosol] + NADP+ [cytosol] + 2 H+ [periplasm] → 2 H+ [cytosol] + NAD+ [cytosol] + NADPH [cytosol]
   Genes: AAL20398_1 and AAL20399_1

29. Thioredoxin reductase (NADPH), EC 1.8.1.9
   H+ + NADPH + Oxidized thioredoxin → NADP+ + Reduced thioredoxin  (cytosol)
   Genes: AAL19560_1 or AAL19893_1 or AAL20048_1 or AAL21543_1 or (AAL19893_1 and AAL21543_1) or (AAL19893_1 and AAL22765_1)

30. Crotonobetainyl-CoA: carnitine CoA transferase, EC 2.8.3.21
   L-Carnitine + Crotonobetainyl-CoA ⇌ L-Carnitinyl-CoA + Crotonobetaine  (cytosol)
   Genes: AAL19036_1

31. Carnityl-CoA dehydratse, EC 4.2.1.149
   L-Carnitinyl-CoA ⇌ Crotonobetainyl-CoA + H2O  (cytosol)
   Genes: AAL19034_1

32. Cytochrome oxidase bd (menaquinol-8: 2 protons) (periplasm)
   2 H+ [cytosol] + Menaquinol 8 [cytosol] + 0.5 O2 [cytosol] → H2O [cytosol] + Menaquinone 8 [cytosol] + 2 H+ [periplasm]
   Genes: AAL20707_1 and AAL20708_1

33. Formate Dehydrogenase (menaquinone-8: 2 protons), EC 1.2.2.1
   Formate [cytosol] + 3 H+ [cytosol] + Menaquinone 8 [cytosol] → CO2 [cytosol] + Menaquinol 8 [cytosol] + 2 H+ [extracellular space]
   Genes: (AAL20486_1 and AAL20487_1 and AAL20488_1) or (AAL22874_1 and AAL22875_1 and AAL22876_1)

34. Dimethyl sulfoxide reductase (Menaquinol 8) (periplasm)
   Menaquinol 8 [cytosol] + Dimethyl sulfoxide [periplasm] → Menaquinone 8 [cytosol] + Dimethyl sulfide [periplasm] + H2O [periplasm]

35. Formate Dehydrogenase (menaquinone-8) (periplasm)
   2 H+ [cytosol] + Menaquinone 8 [cytosol] + Formate [periplasm] → Menaquinol 8 [cytosol] + CO2 [periplasm] + H+ [periplasm]
   Genes: (AAL20486_1 and AAL20487_1 and AAL20488_1) or (AAL20488_1 and AAL22874_1 and AAL22875_1) or (AAL22874_1 and AAL22875_1 and AAL22876_1)

36. Nitrate reductase (Menaquinol-8)
   2 H+ [cytosol] + Menaquinol 8 [cytosol] + Nitrate [cytosol] → H2O [cytosol] + Menaquinone 8 [cytosol] + Nitrite [cytosol] + 2 H+ [extracellular space]
   Genes: AAL20676_1 and AAL20677_1 and AAL20678_1 and AAL20679_1

37. Formate Dehydrogenase (menaquinone-8) (periplasm), EC 1.2.2.1
   2 H+ [cytosol] + Menaquinone 8 [cytosol] + Formate [periplasm] → CO2 [cytosol] + Menaquinol 8 [cytosol] + H+ [periplasm]
   Genes: (AAL20486_1 and AAL20487_1 and AAL20488_1) or (AAL22874_1 and AAL22875_1 and AAL22876_1)

38. Nitrate reductase (Menaquinol-8) (periplasm)
   2 H+ [cytosol] + Menaquinol 8 [cytosol] + Nitrate [cytosol] → H2O [cytosol] + Menaquinone 8 [cytosol] + Nitrite [cytosol] + 2 H+ [periplasm]
   Genes: (AAL20495_1 and AAL20496_1 and AAL20497_1 and AAL20498_1) or (AAL20497_1 and AAL20498_1 and AAL20678_1 and AAL20679_1) or (AAL20676_1 and AAL20677_1 and AAL20678_1 and AAL20679_1)

39. Glycerol-3-phosphate dehydrogenase (menaquinone-8)
   Glycerol 3-phosphate + Menaquinone 8 → Dihydroxyacetone phosphate + Menaquinol 8  (cytosol)
   Genes: AAL21185_1 and AAL21186_1 and AAL21187_1

40. Trimethylamine N-oxide reductase (menaquinol 8)
   Menaquinol 8 [cytosol] + H+ [extracellular space] + Trimethylamine N-oxide [extracellular space] → Menaquinone 8 [cytosol] + H2O [extracellular space] + Trimethylamine [extracellular space]
   Genes: AAL22681_1 and AAL22682_1

41. Hydrogenase (menaquinone8: 2 protons) (periplasm)
   2 H+ [cytosol] + H2 [cytosol] + Menaquinone 8 [cytosol] → Menaquinol 8 [cytosol] + 2 H+ [periplasm]
   Genes: (AAL22021_1 and AAL22024_1) or (AAL20701_1 and AAL20702_1 and AAL20703_1) or (AAL22021_1 and AAL22022_1 and AAL22023_1 and AAL22024_1)

42. Trimethylamine N-oxide reductase (menaquinol 8) (periplasm)
   Menaquinol 8 [cytosol] + H+ [periplasm] + Trimethylamine N-oxide [periplasm] → Menaquinone 8 [cytosol] + H2O [periplasm] + Trimethylamine [periplasm]
   Genes: AAL22681_1 and AAL22682_1

43. L-Lactate dehydrogenase (menaquinone), EC 1.1.2.3
   L-Lactate + Menaquinone 8 → Menaquinol 8 + Pyruvate  (cytosol)
   Genes: AAL22553_1

44. NADH dehydrogenase (menaquinone-8 & 0 protons)
   H+ + Menaquinone 8 + NADH → Menaquinol 8 + NAD+  (cytosol)
   Genes: AAL20051_1 or AAL20140_1

45. NADH dehydrogenase (menaquinone-8 & 3 protons) (periplasm), EC 1.6.5.3
   4 H+ [cytosol] + Menaquinone 8 [cytosol] + NADH [cytosol] → Menaquinol 8 [cytosol] + NAD+ [cytosol] + 3 H+ [periplasm]
   Genes: AAL21217_1 and AAL21218_1 and AAL21219_1 and AAL21220_1 and AAL21221_1 and AAL21222_1 and AAL21223_1 and AAL21224_1 and AAL21225_1 and AAL21226_1 and AAL21227_1 and AAL21228_1 and AAL21229_1

46. NADH dehydrogenase (menaquinone-8 & 2 protons), EC 1.6.5.3
   3 H+ [cytosol] + Menaquinone 8 [cytosol] + NADH [cytosol] → Menaquinol 8 [cytosol] + NAD+ [cytosol] + 2 H+ [extracellular space]
   Genes: AAL21217_1 and AAL21218_1 and AAL21219_1 and AAL21220_1 and AAL21221_1 and AAL21222_1 and AAL21223_1 and AAL21224_1 and AAL21225_1 and AAL21226_1 and AAL21227_1 and AAL21228_1 and AAL21229_1

47. NADPH Quinone Reductase (Menaquinone-8)
   H+ + Menaquinone 8 + NADPH → Menaquinol 8 + NADP+  (cytosol)
   Genes: AAL20051_1 or AAL22053_1

48. Fumarate reductase
   Fumarate + Ubiquinol-8 → Ubiquinone-8 + Succinate  (cytosol)
   Genes: AAL23163_1 and AAL23164_1 and AAL23165_1 and AAL23166_1

49. Succinate dehydrogenase (irreversible)
   Ubiquinone-8 + Succinate → Fumarate + Ubiquinol-8  (cytosol)
   Genes: AAL19676_1 and AAL19677_1 and AAL19678_1 and AAL19679_1

50. Glycerol-3-phosphate dehydrogenase (demethylmenaquinone-8), EC 1.1.99.5
   2-Demethylmenaquinone 8 + Glycerol 3-phosphate → 2-Demethylmenaquinol 8 + Dihydroxyacetone phosphate  (cytosol)
   Genes: AAL21185_1 and AAL21186_1 and AAL21187_1

51. Trimethylamine N-oxide reductase (demethylmenaquinol 8)
   2-Demethylmenaquinol 8 [cytosol] + H+ [extracellular space] + Trimethylamine N-oxide [extracellular space] → 2-Demethylmenaquinone 8 [cytosol] + H2O [extracellular space] + Trimethylamine [extracellular space]
   Genes: AAL22681_1 and AAL22682_1

52. Hydrogenase (Demethylmenaquinone-8: 2 protons), EC 1.18.99.1
   2-Demethylmenaquinone 8 [cytosol] + 2 H+ [cytosol] + H2 [cytosol] → 2-Demethylmenaquinol 8 [cytosol] + 2 H+ [extracellular space]
   Genes: (AAL22021_1 and AAL22024_1) or (AAL20701_1 and AAL20702_1 and AAL20703_1)

53. Trimethylamine N-oxide reductase (demethylmenaquinol 8) (periplasm)
   2-Demethylmenaquinol 8 [cytosol] + H+ [periplasm] + Trimethylamine N-oxide [periplasm] → 2-Demethylmenaquinone 8 [cytosol] + H2O [periplasm] + Trimethylamine [periplasm]
   Genes: AAL22681_1 and AAL22682_1

54. Hydrogenase (Demethylmenaquinone-8: 2 protons) (periplasm), EC 1.18.99.1
   2-Demethylmenaquinone 8 [cytosol] + 2 H+ [cytosol] + H2 [cytosol] → 2-Demethylmenaquinol 8 [cytosol] + 2 H+ [periplasm]
   Genes: (AAL22021_1 and AAL22024_1) or (AAL20701_1 and AAL20702_1 and AAL20703_1) or (AAL22021_1 and AAL22022_1 and AAL22023_1 and AAL22024_1)

55. NADH dehydrogenase (demethylmenaquinone-8 & 3 protons) (periplasm), EC 1.6.5.3
   2-Demethylmenaquinone 8 [cytosol] + 4 H+ [cytosol] + NADH [cytosol] → 2-Demethylmenaquinol 8 [cytosol] + NAD+ [cytosol] + 3 H+ [periplasm]
   Genes: AAL21217_1 and AAL21218_1 and AAL21219_1 and AAL21220_1 and AAL21221_1 and AAL21222_1 and AAL21223_1 and AAL21224_1 and AAL21225_1 and AAL21226_1 and AAL21227_1 and AAL21228_1 and AAL21229_1

56. NADH dehydrogenase (demethylmenaquinone-8 & 2.8 protons), EC 1.6.5.3
   2-Demethylmenaquinone 8 [cytosol] + 3.8 H+ [cytosol] + NADH [cytosol] → 2-Demethylmenaquinol 8 [cytosol] + NAD+ [cytosol] + 2.8 H+ [extracellular space]
   Genes: AAL21217_1 and AAL21218_1 and AAL21219_1 and AAL21220_1 and AAL21221_1 and AAL21222_1 and AAL21223_1 and AAL21224_1 and AAL21225_1 and AAL21226_1 and AAL21227_1 and AAL21228_1 and AAL21229_1

57. NADH dehydrogenase (demethylmenaquinone-8 & 0 protons)
   2-Demethylmenaquinone 8 + H+ + NADH → 2-Demethylmenaquinol 8 + NAD+  (cytosol)
   Genes: AAL20140_1

58. NADPH Quinone Reductase (2-Demethylmenaquinone-8)
   2-Demethylmenaquinone 8 + H+ + NADPH → 2-Demethylmenaquinol 8 + NADP+  (cytosol)
   Genes: AAL22053_1

Genes: AAL22722_1, AAL22723_1, AAL22724_1, AAL22725_1, AAL22726_1, AAL22727_1, AAL22728_1, AAL22729_1, AAL22730_1, AAL19036_1, AAL19034_1, AAL19684_1, AAL19685_1, AAL20707_1, AAL20708_1, AAL19314_1, AAL19315_1, AAL19395_1, AAL19396_1, AAL19397_1, AAL19398_1, AAL23109_1, AAL20486_1, AAL20487_1, AAL20488_1, AAL22874_1, AAL22875_1, AAL22876_1, AAL23163_1, AAL23164_1, AAL23165_1, AAL23166_1, AAL22387_1, AAL21185_1, AAL21186_1, AAL21187_1, AAL19133_1, AAL19797_1, AAL22021_1, AAL22024_1, AAL20701_1, AAL20702_1, AAL20703_1, AAL21727_1, AAL21728_1, AAL21729_1, AAL21730_1, AAL21731_2, AAL21732_1, AAL22022_1, AAL22023_1, AAL21071_1, AAL22553_1, AAL20051_1, AAL20140_1, AAL21217_1, AAL21218_1, AAL21219_1, AAL21220_1, AAL21221_1, AAL21222_1, AAL21223_1, AAL21224_1, AAL21225_1, AAL21226_1, AAL21227_1, AAL21228_1, AAL21229_1, AAL22053_1, AAL23069_1, AAL22964_1, AAL20398_1, AAL20399_1, AAL20676_1, AAL20677_1, AAL20678_1, AAL20679_1, AAL20495_1, AAL20496_1, AAL20497_1, AAL20498_1, AAL22336_1, AAL22337_1, AAL19871_1, AAL19676_1, AAL19677_1, AAL19678_1, AAL19679_1, AAL22681_1, AAL22682_1, AAL19560_1, AAL19893_1, AAL20048_1, AAL21543_1, AAL22765_1